One subsystem of Path2Models BMID000000140838, a genome-scale metabolic model of Coprothermobacter proteolyticus (strain ATCC 35245 / DSM 5265 / BT): 17 reactions and 11 genes.
The model assigns no subsystems; reactions are grouped by the KEGG pathway of their KEGG reaction, so a group may be only a fragment of its pathway. Arrows are two-way because the pipeline did not curate directions.

reaction | equation | compartment | EC | gene rule | PMID
4-imidazolone-5-propanoate amidohydrolase | H(+) + H2O + 4-Imidazolone-5-propanoate <=> H(+) + N-formimidoyl-L-glutamate(1-) | intracellular | 3.5.2.7 | COPRO5265_1035 or MetaCyc_GH7M_1027_MONOMER | -
5-Formiminotetrahydrofolate:L-glutamate N-formiminotransferase | L-glutamate + 5-formimidoyltetrahydrofolate(2-) <=> N-formimidoyl-L-glutamate(1-) + (6S)-5,6,7,8-tetrahydrofolate | intracellular | 2.1.2.5, 4.3.1.4 | COPRO5265_1036 or MetaCyc_GH7M_1028_MONOMER | -
N-Formimino-L-glutamate formiminohydrolase | H2O + N-formimidoyl-L-glutamate(1-) <=> formamide + L-glutamate | intracellular | 3.5.3.8 | COPRO5265_1036 | -
5-Amino-2-oxopentanoate:2-oxoglutarate aminotransferase | 3-(imidazol-4-yl)-2-oxopropyl phosphate(2-) + L-glutamate <=> L-histidinol phosphate(1-) + 2-oxoglutarate | intracellular | 2.6.1.9 | COPRO5265_0279 or MetaCyc_GH7M_275_MONOMER | -
R00270 | H(+) + H2O + 4-oxoglutaramate <=> H(+) + NH4(+) + 2-oxoglutarate | intracellular | - | - | -
L-histidine ammonia-lyase (urocanate-forming) | NH4(+) + trans-urocanate <=> L-histidine zwitterion | intracellular | 4.3.1.3 | COPRO5265_0906 | -
L-histidinal:NAD+ oxidoreductase | H2O + L-histidinal + NAD(+) <=> 2 H(+) + NADH(2-) + L-histidine zwitterion | intracellular | 1.1.1.23 | - | -
L-Histidinol:NAD+ oxidoreductase | H(+) + NADH(2-) + L-histidinal <=> L-histidinol(1+) + NAD(+) | intracellular | 1.1.1.23 | - | -
L-Histidinol-phosphate phosphohydrolase | L-histidinol(1+) + phosphate <=> L-histidinol phosphate(1-) + H2O | intracellular | 3.1.3.15 | COPRO5265_0239 or MetaCyc_GH7M_237_MONOMER | -
R04558 | H(+) + D-erythro-1-(imidazol-4-yl)glycerol 3-phosphate(2-) + 5-amino-1-(5-phospho-D-ribosyl)imidazole-4-carboxamide(2-) + L-glutamate <=> 5-[(5-phospho-1-deoxy-D-ribulos-1-ylimino)methylamino]-1-(5-phospho-D-ribosyl)imidazole-4-carboxamide + L-glutamine zwitterion | intracellular | 2.4.2.-, 4.1.3.- | - | -
N-(5'-Phospho-D-ribosylformimino)-5-amino-1- (5''-phospho-D-ribosyl)-4-imidazolecarboxamide ketol-isomerase | 1-(5-phospho-D-ribosyl)-5-[(5-phospho-D-ribosylamino)methylideneamino]imidazole-4-carboxamide(4-) <=> 5-[(5-phospho-1-deoxy-D-ribulos-1-ylimino)methylamino]-1-(5-phospho-D-ribosyl)imidazole-4-carboxamide | intracellular | 5.3.1.16 | - | -
4,5-Dihydro-4-oxo-5-imidazolepropanoate hydro-lyase | H(+) + 4-Imidazolone-5-propanoate <=> H(+) + H2O + trans-urocanate | intracellular | 4.2.1.49 | COPRO5265_1037 or MetaCyc_GH7M_1029_MONOMER | -
R04282 | H(+) + H2O + 4-Imidazolone-5-propanoate <=> H(+) + formyl-isoglutamine | intracellular | - | - | -
1-(5-phospho-D-ribosyl)-ATP:diphosphate phospho-alpha-D-ribosyl-transferase | ATP + 5-phosphoribosyl diphosphate <=> diphosphate(3-) + 1-(5-phospho-D-ribosyl)-ATP | intracellular | 2.4.2.17 | - | -
Phosphoribosyl-ATP pyrophosphohydrolase | H(+) + diphosphate(3-) + 1-(5-phosphoribosyl)-5'-AMP <=> 1-(5-phospho-D-ribosyl)-ATP + H2O | intracellular | 3.6.1.31 | - | -
1-(5-phospho-D-ribosyl)-AMP 1,6-hydrolase | 1-(5-phospho-D-ribosyl)-5-[(5-phospho-D-ribosylamino)methylideneamino]imidazole-4-carboxamide(4-) <=> 1-(5-phosphoribosyl)-5'-AMP + H2O | intracellular | 3.5.4.19 | - | -
D-erythro-1-(Imidazol-4-yl)glycerol 3-phosphate hydro-lyase | 3-(imidazol-4-yl)-2-oxopropyl phosphate(2-) + H2O <=> D-erythro-1-(imidazol-4-yl)glycerol 3-phosphate(2-) | intracellular | 4.2.1.19 | - | -

Subsystem: Histidine metabolism